One subsystem of SGB_021 (petemeng/metagenomics-best-practices), a genome-scale metabolic model of an organism or community that the file does not name: 23 reactions and 2 genes.

1. Ethanol:NAD+ oxidoreductase, EC 1.1.1.1
   NAD + Ethanol <=> H+ + NADH + Acetaldehyde  (cytosol)
   Genes: SGB_021__k141_46679_16

2. Glycerol:NAD+ oxidoreductase, EC 1.1.1.1
   NAD + Glycerol <=> H+ + NADH + D-Glyceraldehyde  (cytosol)
   Genes: SGB_021__k141_46679_16

3. L-Leucine:2-oxoglutarate aminotransferase, EC 2.6.1.6, 2.6.1.42
   2-Oxoglutarate + L-Leucine <=> L-Glutamate + 4MOP  (cytosol)
   Genes: SGB_021__k141_32113_2

4. L-Valine:2-oxoglutarate aminotransferase, EC 2.6.1.6, 2.6.1.42
   2-Oxoglutarate + L-Valine <=> L-Glutamate + 3-Methyl-2-oxobutanoate  (cytosol)
   Genes: SGB_021__k141_32113_2

5. L-Isoleucine:2-oxoglutarate aminotransferase, EC 2.6.1.6, 2.6.1.42
   2-Oxoglutarate + L-Isoleucine <=> L-Glutamate + 3MOP  (cytosol)
   Genes: SGB_021__k141_32113_2

6. (3S)-3-Methyl-2-oxopentanoate carboxy-lyase, EC 4.1.1.72
   H+ + 3MOP => CO2 + 2-Methylbutanal  (cytosol)

7. Retinol:NAD+ oxidoreductase, EC 1.1.1.1
   NAD + Retinol <=> H+ + NADH + Retinal  (cytosol)
   Genes: SGB_021__k141_46679_16

8. (R)-Mevalonate:NAD+ oxidoreductase, EC 1.1.1.1
   NADH + Mevaldate => NAD + Mevalonic acid  (cytosol)
   Genes: SGB_021__k141_46679_16

9. Propane-1,3-diol:NAD+ 1-oxidoreductase, EC 1.1.1.1
   H+ + NADH + Propanal <=> NAD + Optal  (cytosol)
   Genes: SGB_021__k141_46679_16

10. Phenylethylalcohol:NAD+ oxidoreductase, EC 1.1.1.1
   NAD + 2-phenylethanol <=> H+ + NADH + alpha-Tolualdehyde  (cytosol)
   Genes: SGB_021__k141_46679_16

11. 4-Hydroxyphenylethanol:NAD+ oxidoreductase, EC 1.1.1.1
   NAD + Tyrosol <=> H+ + NADH + 4-Hydroxyphenylacetaldehyde  (cytosol)
   Genes: SGB_021__k141_46679_16

12. rxn03282, EC 1.1.1.1
   NAD + 5beta-Cholestane-3alpha,7alpha,26-triol <=> H+ + NADH + 3alpha,7alpha-Dihydroxy-5beta-cholestan-26-al  (cytosol)
   Genes: SGB_021__k141_46679_16

13. 3,4-Dihydroxyphenylethyleneglycol:NAD+ oxidoreductase, EC 1.1.1.1
   NAD + 3,4-Dihydroxyphenylethyleneglycol <=> H+ + NADH + 3,4-Dihydroxymandelaldehyde  (cytosol)
   Genes: SGB_021__k141_46679_16

14. 3-Methylbutanol:NAD(P) oxidoreductase, EC 1.1.1.1
   NAD + Isoamyl alcohol <=> H+ + NADH + 3-Methylbutanal  (cytosol)
   Genes: SGB_021__k141_46679_16

15. 1-hydroxymethylnaphthalene:NAD+ oxidoreductase, EC 1.1.1.1
   NAD + 1-Naphthalenemethanol <=> H+ + NADH + 1-Naphthaldehyde  (cytosol)
   Genes: SGB_021__k141_46679_16

16. (2-naphthyl)methanol:NAD+ oxidoreductase, EC 1.1.1.1
   NAD + (2-Naphthyl)methanol <=> H+ + NADH + 2-Naphthaldehyde  (cytosol)
   Genes: SGB_021__k141_46679_16

17. Trichloroethanol:NAD+ oxidoreductase, EC 1.1.1.1
   H+ + NADH + Chloral hydrate => H2O + NAD + Trichloroethanol  (cytosol)
   Genes: SGB_021__k141_46679_16

18. alcophosphamide:NAD+ oxidoreductase, EC 1.1.1.1
   H+ + NADH + Aldophosphamide <=> NAD + Alcophosphamide  (cytosol)
   Genes: SGB_021__k141_46679_16

19. 2-phenyl-1,3-propanediol monocarbamate:NAD+ oxidoreductase, EC 1.1.1.1
   NAD + 2-Phenyl-1,3-propanediol monocarbamate <=> H+ + NADH + 3-Carbamoyl-2-phenylpropionaldehyde  (cytosol)
   Genes: SGB_021__k141_46679_16

20. 4-hydroxy-5-phenyltetrahydro-1,3-oxazin-2-one:NAD+ oxidoreductase, EC 1.1.1.1
   NAD + 4-Hydroxy-5-phenyltetrahydro-1,3-oxazin-2-one <=> H+ + NADH + 5-Phenyl-1,3-oxazinane-2,4-dione  (cytosol)
   Genes: SGB_021__k141_46679_16

21. aldehyde dehydrogenase (isobutyl alcohol, NAD), EC 1.1.1.1
   H+ + NADH + 2-methylpropanal => NAD + Isobutyl alcohol  (cytosol)
   Genes: SGB_021__k141_46679_16

22. trans-3-Chloro-2-propene-1-ol:NAD+ oxidoreductase, EC 1.1.1.1
   NAD + trans-3-Chloro-2-propene-1-ol <=> H+ + NADH + 3-Chloroallyl aldehyde  (cytosol)
   Genes: SGB_021__k141_46679_16

23. cis-3-Chloro-2-propene-1-ol:NAD+ oxidoreductase, EC 1.1.1.1
   NAD + cis-3-Chloro-2-propene-1-ol <=> H+ + NADH + cis-3-Chloroallyl aldehyde  (cytosol)
   Genes: SGB_021__k141_46679_16

Genes: SGB_021__k141_46679_16, SGB_021__k141_32113_2

Subsystem: L-valine degradation II